One subsystem of Vibrionaceae_NWS_MAG_00017__testmultiplegenomes_RAST_fbamodel_SEED_model (TheMEMOLab/SalmonMicrobialGenomeAtlas_SMGA), a genome-scale metabolic model of an organism or community that the file does not name: 4 reactions and 2 genes.
The model file names no subsystems; reactions are grouped by the subsystem or pathway that their identifiers have in BiGG, VMH, KEGG or MetaCyc, so a group may be only a fragment of its pathway.

- H2O + Glycerophosphocholine -> H+ + Glycerol-3-phosphate + Choline in the cytosol_0. sn-Glycero-3-phosphocholine glycerophosphohydrolase (EC 3.1.4.2, 3.1.4.46), encoded by Vibrionaceae_NWS_MAG_00017__testmultiplegenomes.RAST.CDS.2055.
- NADP + Glycerol-3-phosphate <-> NADPH + H+ + Glycerone-phosphate in the cytosol_0. sn-Glycerol-3-phosphate:NADP+ 2-oxidoreductase (EC 1.1.1.94), encoded by Vibrionaceae_NWS_MAG_00017__testmultiplegenomes.RAST.CDS.1261.
- NAD + Glycerol-3-phosphate <-> NADH + H+ + Glycerone-phosphate in the cytosol_0. sn-Glycerol-3-phosphate:NAD+ 2-oxidoreductase (EC 1.1.1.8, 1.1.1.94), encoded by Vibrionaceae_NWS_MAG_00017__testmultiplegenomes.RAST.CDS.1261.
- H2O + Glycerophosphoethanolamine -> H+ + Glycerol-3-phosphate + Aminoethanol in the cytosol_0. sn-Glycero-3-phosphoethanolamine glycerophosphohydrolase (EC 3.1.4.2, 3.1.4.46), encoded by Vibrionaceae_NWS_MAG_00017__testmultiplegenomes.RAST.CDS.2055.

Subsystem: Glycerophospholipid metabolism